Membrane bioenergetics in an organism or community that the file does not name
Subsystem of SRR9222232.asm1 (Gibbons-Lab/2021_microbiome_course_data), a genome-scale metabolic model of an organism or community that the file does not name. It holds 4 reactions and 5 genes.
The model file names no subsystems; reactions are grouped by the subsystem or pathway that their identifiers have in BiGG, VMH, KEGG or MetaCyc, so a group may be only a fragment of its pathway.

- FMN C17H19N4O9P + H+ + Nicotinamide adenine dinucleotide phosphate - reduced -> Flavin mononucleotide reduced C17H21N4O9P + Nicotinamide adenine dinucleotide phosphate in the cytosol. FMN reductase  NADPH dependent, no gene assigned. MetaNetX MNXR99608.
- 2 H+ [cytosol] + Menaquinol 7 [cytosol] + 0.5 O2 [cytosol] -> H2O [cytosol] + 2 H+ [extracellular space] + Menaquinone 7 [cytosol]. Menaquinol oxidase  71 protons, encoded by k79_18_95 and k79_18_96. MetaNetX MNXR97037.
- H+ + Menaquinone 7 + Nicotinamide adenine dinucleotide - reduced -> Menaquinol 7 + Nicotinamide adenine dinucleotide in the cytosol. NADH dehydrogenase  Menaquinone 7  no proton, encoded by k79_93_78. Rhea 35559, 35560; MetaNetX MNXR101871.
- 2 H+ [cytosol] + Menaquinol 7 [cytosol] + Nitrate [cytosol] -> H2O [cytosol] + 2 H+ [extracellular space] + Menaquinone 7 [cytosol] + Nitrite [cytosol]. Nitrate reductase, encoded by k79_65_16 or (k79_18_86 and k79_65_16). MetaNetX MNXR102059.